AGORA2 Staphylococcus aureus M0197: CoA synthesis
Organism: Staphylococcus aureus M0197
11 reactions and 10 genes.

reaction | equation | compartment | EC | gene rule | PMID
ACPS1: acyl-carrier protein synthase | apoprotein + CoA => acyl carrier protein + H+ + adenosine 3,5-bismonophosphate(4-) | cytosol | 2.7.8.7 | SWY_RS04630 | -
MOHMT: 3-methyl-2-oxobutanoate hydroxymethyltransferase | 3-methyl-2-oxobutanoate + H2O + 5,10-Methylenetetrahydrofolate => 2-Dehydropantoate + 5,6,7,8-Tetrahydrofolate | cytosol | 2.1.2.11 | 1157015.3.604.peg | -
DPR: 2-dehydropantoate 2-reductase | 2-Dehydropantoate + H+ + NADPH => NADP+ + (R)-Pantoate | cytosol | 1.1.1.169 | 1157015.3.449.peg or 1157015.3.605.peg | -
PANTS: pantothenate synthase | beta-alanine + ATP + (R)-Pantoate => AMP + H+ + (R)-Pantothenate + Diphosphate | cytosol | 6.3.2.1 | 1157015.3.603.peg | -
PNTK: Pantothenate Kinase | ATP + (R)-Pantothenate => D-4-Phosphopantothenate + ADP + H+ | cytosol | 2.7.1.33 | 1157015.3.139_8.peg | -
PPNCL3: Phosphopantothenate-Cysteine Ligase | D-4-Phosphopantothenate + ATP + L-cysteine => N-((R)-4-Phosphopantothenoyl)-L-cysteine + AMP + H+ + Diphosphate | cytosol | 6.3.2.-, 6.3.2.5 | SWY_RS13685 | -
PPCDC: Phosphopantothenoylcysteine Decarboxylase | N-((R)-4-Phosphopantothenoyl)-L-cysteine + H+ => CO2 + Pantetheine 4-phosphate | cytosol | 4.1.1.36 | 1157015.3.1892.peg | -
PTPAT: Phosphopantetheine Adenylyltransferase (Ec 2.7.7.3) | ATP + H+ + Pantetheine 4-phosphate => Dephospho-CoA + Diphosphate | cytosol | - | 1157015.3.1774_15.peg | -
DPCOAK: Dephospho Coenzyme A Kinase | ATP + Dephospho-CoA => ADP + CoA + H+ | cytosol | 2.7.1.24 | 1157015.3.2457_12.peg | -
r0578: ATP:Pantothenate 4-Phosphotransferase | ATP + pantetheine <=> ADP + H+ + Pantetheine 4-phosphate | cytosol | 2.7.1.33 | 1157015.3.139_8.peg | -
r0671: (R)-4-Phosphopantothenate:L-Cysteine Ligase Ec:6.3.2.5 | D-4-Phosphopantothenate + CTP + L-cysteine => N-((R)-4-Phosphopantothenoyl)-L-cysteine + CMP + H+ + Diphosphate | cytosol | 6.3.2.5 | 1157015.3.1892.peg | -